Fatty Acid Degradation in an organism or community that the file does not name
Subsystem of GCF_009876345.1 (pascalaldo/bigg_models_data), a genome-scale metabolic model of an organism or community that the file does not name. It holds 5 reactions and 2 genes.
The model file names no subsystems; reactions are grouped by the subsystem or pathway that their identifiers have in BiGG, VMH, KEGG or MetaCyc, so a group may be only a fragment of its pathway.

reaction | equation | compartment | EC | gene rule | PMID
Acyl-CoA dehydrogenase (butanoyl-CoA) | Crotonoyl-CoA + H+ + NADH → Butanoyl-CoA + NAD+ | cytosol | 1.3.1.44, 1.3.1.9, 1.3.99.2 | CLOINNGCF_009876345_02895 | -
Acyl-CoA dehydrogenase (hexanoyl-CoA) | H+ + Trans-Hex-2-enoyl-CoA + NADH ⇌ Hexanoyl-CoA (n-C6:0CoA) + NAD+ | cytosol | 1.3.1.44 | CLOINNGCF_009876345_02895 | -
Acyl-CoA dehydrogenase (octanoyl-CoA) | NAD+ + Octanoyl-CoA (n-C8:0CoA) ⇌ H+ + NADH + Trans-Oct-2-enoyl-CoA | cytosol | 1.3.99.3 | CLOINNGCF_009876345_02895 | -
Acyl-CoA dehydrogenase (tetradecanoyl-CoA) | NAD+ + Tetradecanoyl-CoA (n-C14:0CoA) ⇌ H+ + NADH + Trans-Tetradec-2-enoyl-CoA | cytosol | 1.3.99.3 | CLOINNGCF_009876345_02895 | -
HBCH | (S)-3-Hydroxybutanoyl-CoA + 4 H+ → Crotonyl-CoA + H2O | cytosol | - | CLOINNGCF_009876345_21790 | -